Cardiolipin Biosynthesis CL(10:0/10:0/25:0/27:1(9Z)) (SMP0002934, PW003732)

Organism: Saccharomyces cerevisiae
Category: Metabolite Pathway / Metabolic

Description:
The biosynthesis of cardiolipin (CL) begins in the endoplasmic reticulum. Glycerone phosphate interacts with an NADPH resulting in the release of NADP and glycerol 3-phosphate. Glycerol 3-phosphate reacts with glycerol-3-phosphate O-acyltransferase resulting in the release of 1-acyl-sn-glycerol 3-phosphate (lysophosphatidic acid or LysoPA). The resulting compound reacts with an acyl-CoA via lysophosphatidate acyltransferase, resulting in the release of a phosphatidic acid (PA or 1,2-diacyl-sn-glycerol 3-phosphate). Phosphatidic acid is transported to the mitochondrial outer membrane. Once in, it gets transported into the mitochondrial inner membrane. The phosphatidic acid reacts with cytidine triphosphate through a phosphatidate cytidyltransferase resulting in the release of a CDP-diacylglycerol (CDP-DG). The resulting compound reacts with a glycerol 3-phosphate through a CDP-diacylglycerol-glycerol-3-phosphate 3-phosphatidyltransferase resulting in the release of cytidine monophosphate and phosphatidylglycerophosphate (PGP). PGP reacts with phosphatidylglycerophosphatase GEP4 resulting in the release of phosphatidylglycerol (PG). PG reacts with a CDP-DG through a cardiolipin synthase resulting in the release of CL and cytidine monophosphate. Cardiolipin remodelling begins with the removal of an acyl chain to form 1-monolysocardiolipin (1-MLCL) via the lipase Cld1p. This is followed by the enzyme Taz1p transferring an acyl chain from a phospholipid (e.g. phosphatidylcholine) to reform cardiolipin.

Steps:
1. Hydrogen Ion + Glycerone phosphate + NADPH => NADP + Glycerol 3-phosphate
2. (2E)-Hexadecenoyl-CoA + Glycerol 3-phosphate => Coenzyme A + 1-palmitoylglycerol 3-phosphate; catalysed by Glycerol-3-phosphate O-acyltransferase (GPT2, SCT1)
3. Palmityl-CoA + 1-palmitoylglycerol 3-phosphate => Coenzyme A + PA(10:0/10:0); catalysed by oleoyl-CoA: lysophosphatidate acyltransferase (LOA1, ALE1, TGL4, SLC1, TGL5)
4. Transport: PA(10:0/10:0) [Mitochondrial Outer Membrane] => PA(10:0/10:0) [Inner Membrane]; transporter: Ups1/Mdm35p heterodimer (UPS1, MDM35)
5. Transport: PA(10:0/10:0) [Endoplasmic Reticulum] => PA(10:0/10:0) [Mitochondrial Outer Membrane]; transporter: ERMES COMPLEX (MMM1, MDM12, MDM10, MDM34)
6. Cytidine triphosphate + Hydrogen Ion + PA(10:0/10:0) => CDP-DG(10:0/10:0) + Pyrophosphate; catalysed by Phosphatidate cytidylyltransferase (CDS1, TAM41); EC 2.7.7.41
7. CDP-DG(10:0/10:0) + Glycerol 3-phosphate => Cytidine monophosphate + PGP(10:0/10:0) + Hydrogen Ion; catalysed by CDP-diacylglycerol--glycerol-3-phosphate 3-phosphatidyltransferase (PGS1); EC 2.7.8.5
8. PGP(10:0/10:0) + Water => PG(10:0/10:0) + Phosphate; catalysed by Phosphatidylglycerophosphatase GEP4, mitochondrial (GEP4); EC 3.1.3.27
9. PG(10:0/10:0) + CDP-DG(25:0/27:1(9Z)) => Cytidine monophosphate + Hydrogen Ion + CL(10:0/10:0/25:0/27:1(9Z)); catalysed by Cardiolipin synthase (CMP-forming) (CRD1); EC 2.7.8.41
10. CL(10:0/10:0/25:0/27:1(9Z)) => CL(10:0/10:0/25:0/27:1(9Z)) (the change is not specified)
11. CL(10:0/10:0/25:0/27:1(9Z)) => 1-MLCL(0:0/10:0/10:0/25:0); catalysed by lipase Cldp1 (CENPK1137D_3078)
12. 1-MLCL(0:0/10:0/10:0/25:0) => 2-MLCL(10:0/10:0/25:0/0:0)
13. 2-MLCL(10:0/10:0/25:0/0:0) => 2-MLCL(10:0/10:0/25:0/0:0) (the change is not specified)
14. 2-MLCL(10:0/10:0/25:0/0:0) => CL(10:0/10:0/25:0/27:1(9Z)); catalysed by transacylase Taz1p (CENPK1137D_1833)

Proteins:
Glycerol-3-phosphate O-acyltransferase 2 (GPT2, P36148); Glycerol-3-phosphate O-acyltransferase 1 (SCT1, P32784); acyl-CoA:lyso-phospholipid acyltransferase (ALE1, Q08548); Probable 1-acyl-sn-glycerol-3-phosphate acyltransferase (SLC1, P33333); Lipase 4 (TGL4, P36165); Lysophosphatidic acid:oleoyl-CoA acyltransferase 1 (LOA1, Q06508); Lipase 5 (TGL5, Q12043); CDP-diacylglycerol--glycerol-3-phosphate 3-phosphatidyltransferase (PGS1, P25578); Phosphatidate cytidylyltransferase, mitochondrial (TAM41, P53230); Phosphatidylglycerophosphatase GEP4, mitochondrial (GEP4, P38812); Protein UPS1, mitochondrial (UPS1, Q05776); Mitochondrial distribution and morphology protein 34 (MDM34, P53083); Phosphatidate cytidylyltransferase (CDS1, P38221); Mitochondrial distribution and morphology protein 35 (MDM35, O60200); Maintenance of mitochondrial morphology protein 1 (MMM1, P41800); Mitochondrial distribution and morphology protein 10 (MDM10, P18409); Mitochondrial distribution and morphology protein 12 (MDM12, Q92328); Cardiolipin synthase (CMP-forming) (CRD1, Q07560); lipase Cldp1 (CENPK1137D_3078, N1P9W4); transacylase Taz1p (CENPK1137D_1833, N1NWI7)

Metabolites:
(2E)-Hexadecenoyl-CoA; 1-MLCL(0:0/10:0/10:0/25:0); 1-palmitoylglycerol 3-phosphate; 2-MLCL(10:0/10:0/25:0/0:0); CDP-DG(10:0/10:0); CDP-DG(25:0/27:1(9Z)); CL(10:0/10:0/25:0/27:1(9Z)); Coenzyme A; Cytidine monophosphate; Cytidine triphosphate; Glycerol 3-phosphate; Glycerone phosphate; Hydrogen Ion; NADP; NADPH; PA(10:0/10:0); PG(10:0/10:0); PGP(10:0/10:0); Palmityl-CoA; Phosphate; Pyrophosphate; Water

References:
PMID 8196651, PMID 7961476, PMID 15210723, PMID 7476212, PMID 8789261, PMID 9169874, PMID 11544256, PMID 8196765, PMID 24374639, PMID 7608137, PMID 1332308, PMID 8972579, PMID 8203164